One subsystem of Model Exported from COBRA Toolbox (emilpaulitz/PCM), a genome-scale metabolic model of Arabidopsis thaliana: 3 reactions and 4 genes.

- Adenosine 5-triphosphate + 2 H+, proton + Propanoate ⇌ Diphosphate, Pyrophosphate + Propionyladenylate in the chloroplast. ATP:propanoate adenylyltransferase (EC 6.2.1.1), encoded by LOC109848382 or lcl_NC_033802.1_prot_XP_020246561.1_1744.
- CoA + 2 H+, proton + Propionyladenylate ⇌ Adenosine 5-monophosphate + Propanoyl-CoA in the chloroplast. Propionyladenylate:CoA propionyltransferase (EC 6.2.1.1), encoded by LOC109848382 or lcl_NC_033802.1_prot_XP_020246561.1_1744.
- H+, proton + [FA0705] CoA 3:1;O2 [Malonyl-Coenzyme A] → CO2, carbon dioxide + [FA0705] CoA 2:0 [Acetyl coenzyme A] in the chloroplast. malonyl-CoA carboxy-lyase (acetyl-CoA-forming) (EC 4.1.1.9), encoded by Potri.004G005500 or Potri.011G010400. Evidence and GPR from Uniprot or BRENDA

Subsystem: Propanoate metabolism